Biosynthesis of cofactors - Bacillus mobilis (part 2 of 2)
KEGG pathway bmob01240
Organism: Bacillus mobilis (Prokaryotes > Bacteria > Bacilli > Bacillus)
Projected from a reference pathway through KEGG orthologs, so not all of it need apply to this organism.

Molybdenum cofactor biosynthesis, GTP => molybdenum cofactor (module M00880, complete in this genome):
3. Precursor Z => Molybdopterin. Precursor Z + 2 Thiocarboxy-[sulfur-carrier protein] <=> Molybdopterin + 2 Sulfur-carrier protein (R09395, EC 2.8.1.12). Catalysed by molybdopterin synthase catalytic subunit: MLA2C4_18505, MLA2C4_24555.
4. Molybdopterin => Adenylated molybdopterin. ATP + Molybdopterin <=> Diphosphate + Adenylated molybdopterin (R09726, EC 2.7.7.75). Catalysed by molybdopterin adenylyltransferase: MLA2C4_24795.
5. Adenylated molybdopterin => Molybdoenzyme molybdenum cofactor. Adenylated molybdopterin + Molybdate <=> Molybdoenzyme molybdenum cofactor + AMP + H2O (R09735, EC 2.10.1.1). Catalysed by molybdopterin molybdotransferase: MLA2C4_18510, MLA2C4_24565.

Adenine ribonucleotide biosynthesis, IMP => ADP,ATP (module M00049, complete in this genome):
1. IMP => N6-(1,2-Dicarboxyethyl)-AMP. GTP + IMP + L-Aspartate <=> GDP + Orthophosphate + N6-(1,2-Dicarboxyethyl)-AMP (R01135, EC 6.3.4.4). Catalysed by adenylosuccinate synthase: MLA2C4_28375.
2. N6-(1,2-Dicarboxyethyl)-AMP => AMP. N6-(1,2-Dicarboxyethyl)-AMP <=> Fumarate + AMP (R01083, EC 4.3.2.2). Catalysed by adenylosuccinate lyase: MLA2C4_01755.
3. AMP => ADP. ATP + AMP <=> 2 ADP (R00127, EC 2.7.4.3). Catalysed by adenylate kinase: MLA2C4_00780.
4. ADP => ATP. ATP + NDP <=> ADP + Nucleoside triphosphate (R00331, EC 2.7.4.6). Catalysed by nucleoside-diphosphate kinase: MLA2C4_07970.

C1-unit interconversion, prokaryotes (module M00140, complete in this genome):
1. Tetrahydrofolate => 5,10-Methylenetetrahydrofolate. 5,10-Methylenetetrahydrofolate + Glycine + H2O <=> Tetrahydrofolate + L-Serine (R00945, EC 2.1.2.1). Catalysed by glycine hydroxymethyltransferase: MLA2C4_27515.
2. 5,10-Methylenetetrahydrofolate <=> 5,10-Methenyltetrahydrofolate. 5,10-Methylenetetrahydrofolate + NADP+ <=> 5,10-Methenyltetrahydrofolate + NADPH (R01220, EC 1.5.1.5). Catalysed by methylenetetrahydrofolate dehydrogenase (NADP+) / methenyltetrahydrofolate cyclohydrolase: MLA2C4_21870.
3. 5,10-Methenyltetrahydrofolate <=> 10-Formyltetrahydrofolate. 5,10-Methenyltetrahydrofolate + H2O <=> 10-Formyltetrahydrofolate + H+ (R01655, EC 3.5.4.9). Catalysed by methylenetetrahydrofolate dehydrogenase (NADP+) / methenyltetrahydrofolate cyclohydrolase: MLA2C4_21870.
4. 10-Formyltetrahydrofolate => Tetrahydrofolate. Tetrahydrofolate + Formate + ATP <=> ADP + Orthophosphate + 10-Formyltetrahydrofolate (R00943, EC 6.3.4.3). Catalysed by formate--tetrahydrofolate ligase: MLA2C4_10720.

Lipoic acid biosynthesis, animals and bacteria, octanoyl-ACP => dihydrolipoyl-H => dihydrolipoyl-E2 (module M00883, complete in this genome):
1. Octanoyl-[acp] => [Glycine cleavage system H]-N6-octanoyl-L-lysine. Octanoyl-[acp] + Glycine cleavage system H <=> [Glycine cleavage system H]-N6-octanoyl-L-lysine + Acyl-carrier protein (R12428, EC 2.3.1.181). Catalysed by lipoyl(octanoyl) transferase: MLA2C4_22020.
2. [Glycine cleavage system H]-N6-octanoyl-L-lysine => Dihydrolipoylprotein. [Glycine cleavage system H]-N6-octanoyl-L-lysine + [Fe-S] cluster scaffold protein carrying a [4Fe-4S]2+ cluster + 2 S-Adenosyl-L-methionine + 2 Reduced [2Fe-2S] ferredoxin + 8 H+ <=> Dihydrolipoylprotein + [Fe-S] cluster scaffold protein + 2 Hydrogen sulfide + 4 Fe2+ + 2 L-Methionine + 2 5'-Deoxyadenosine + 2 Oxidized [2Fe-2S] ferredoxin (R12424, EC 2.8.1.8). Catalysed by lipoyl synthase: lipA (MLA2C4_25875).
3. Dihydrolipoylprotein => Enzyme N6-(dihydrolipoyl)lysine. Dihydrolipoylprotein + Lipoyl-carrier protein E2 <=> Glycine cleavage system H + Enzyme N6-(dihydrolipoyl)lysine (R12432, EC 2.3.1.204). Catalysed by lipoyl-[GcvH]:protein N-lipoyltransferase: MLA2C4_27875.

Heme biosynthesis, plants and bacteria, glutamate => heme (module M00121, partly present):
1. L-Glutamate => L-Glutamyl-tRNA(Glu). tRNA(Glu) + L-Glutamate + ATP <=> L-Glutamyl-tRNA(Glu) + Diphosphate + AMP (R05578, EC 6.1.1.24). Catalysed by nondiscriminating glutamyl-tRNA synthetase: MLA2C4_00555.
2. L-Glutamyl-tRNA(Glu) => (S)-4-Amino-5-oxopentanoate. Reaction R04109 (MLA2C4_23280), as in step 1 of module M00926.
3. (S)-4-Amino-5-oxopentanoate => 5-Aminolevulinate. Reaction R02272 (MLA2C4_02755, hemL), as in step 2 of module M00926.
4. 5-Aminolevulinate => Porphobilinogen. Reaction R00036 (MLA2C4_23260), as in step 3 of module M00926.
5. Porphobilinogen => Hydroxymethylbilane. Reaction R00084 (MLA2C4_23270), as in step 4 of module M00926.
6. Hydroxymethylbilane => Uroporphyrinogen III. Reaction R03165 (MLA2C4_23265), as in step 5 of module M00926.
7. Uroporphyrinogen III => Coproporphyrinogen III. Reaction R03197 (MLA2C4_05705), as in step 6 of module M00926.
8. Coproporphyrinogen III => Protoporphyrinogen IX. Coproporphyrinogen III + 2 S-Adenosyl-L-methionine <=> Protoporphyrinogen IX + 2 CO2 + 2 L-Methionine + 2 5'-Deoxyadenosine (R06895, EC 1.3.98.3). Catalysed by oxygen-independent coproporphyrinogen III oxidase: MLA2C4_04750, MLA2C4_22545.
9. Protoporphyrinogen IX => Protoporphyrin. Protoporphyrinogen IX + 3 Oxygen <=> Protoporphyrin + 3 Hydrogen peroxide (R03222, EC 1.3.3.4). Catalysed by protoporphyrinogen/coproporphyrinogen III oxidase: MLA2C4_05715, MLA2C4_12440.
10. Protoporphyrin => Heme. Protoporphyrin + Fe2+ <=> Heme + 2 H+ (R00310, EC 4.98.1.1). Catalysed by protoporphyrin/coproporphyrin ferrochelatase: hemH.

Thiamine biosynthesis, prokaryotes, AIR (+ DXP/glycine) => TMP/TPP (module M00895, partly present):
1. Sulfur-carrier protein => Adenylyl-[sulfur-carrier protein]. Sulfur-carrier protein + ATP <=> Adenylyl-[sulfur-carrier protein] + Diphosphate (R07459, EC 2.7.7.73). Catalysed by sulfur carrier protein ThiS adenylyltransferase: MLA2C4_03960.
2. Adenylyl-[sulfur-carrier protein] => Thiocarboxy-[sulfur-carrier protein]. [Enzyme]-S-sulfanylcysteine + Adenylyl-[sulfur-carrier protein] + Reduced acceptor <=> AMP + Thiocarboxy-[sulfur-carrier protein] + [Enzyme]-cysteine + Acceptor (R07461, EC 2.8.1.4). Catalysed by tRNA uracil 4-sulfurtransferase: MLA2C4_24145.
3. New starting compound: Glycine => Iminoglycine. Glycine + Oxygen <=> Iminoglycine + Hydrogen peroxide (R07463, EC 1.4.3.19). Catalysed by glycine oxidase: thiO (MLA2C4_03945).
4. 1-Deoxy-D-xylulose 5-phosphate + Iminoglycine + Thiocarboxy-[sulfur-carrier protein] => 2-[(2R,5Z)-2-Carboxy-4-methylthiazol-5(2H)-ylidene]ethyl phosphate. 1-Deoxy-D-xylulose 5-phosphate + Iminoglycine + Thiocarboxy-[sulfur-carrier protein] <=> 2-[(2R,5Z)-2-Carboxy-4-methylthiazol-5(2H)-ylidene]ethyl phosphate + Sulfur-carrier protein + 2 H2O (R10247, EC 2.8.1.10). Catalysed by thiazole synthase: MLA2C4_03955.
5. 2-[(2R,5Z)-2-Carboxy-4-methylthiazol-5(2H)-ylidene]ethyl phosphate <=> 2-(2-Carboxy-4-methylthiazol-5-yl)ethyl phosphate (R09977, EC 5.3.99.10). Catalysed by thiazole tautomerase (transcriptional regulator TenI): MLA2C4_03940.
6. New starting compound: Aminoimidazole ribotide => 4-Amino-2-methyl-5-(phosphooxymethyl)pyrimidine. Aminoimidazole ribotide + S-Adenosyl-L-methionine <=> 4-Amino-2-methyl-5-(phosphooxymethyl)pyrimidine + 5'-Deoxyadenosine + L-Methionine + Formate + CO (R03472, EC 4.1.99.17). Catalysed by phosphomethylpyrimidine synthase: MLA2C4_27030.
7. 4-Amino-2-methyl-5-(phosphooxymethyl)pyrimidine => 4-Amino-5-hydroxymethyl-2-methylpyrimidine diphosphate. ATP + 4-Amino-2-methyl-5-(phosphooxymethyl)pyrimidine <=> ADP + 4-Amino-5-hydroxymethyl-2-methylpyrimidine diphosphate (R04509, EC 2.7.4.7). Catalysed by hydroxymethylpyrimidine/phosphomethylpyrimidine kinase: thiD (MLA2C4_03965).
8. 4-Amino-5-hydroxymethyl-2-methylpyrimidine diphosphate + 2-(2-Carboxy-4-methylthiazol-5-yl)ethyl phosphate => Thiamin monophosphate. 4-Amino-5-hydroxymethyl-2-methylpyrimidine diphosphate + 2-(2-Carboxy-4-methylthiazol-5-yl)ethyl phosphate <=> Thiamin monophosphate + Diphosphate + CO2 (R10712, EC 2.5.1.3). Catalysed by thiamine-phosphate pyrophosphorylase: MLA2C4_02280.
9. Thiamin monophosphate => Thiamin diphosphate. Reaction R00617. No gene is listed for this step.

De novo pyrimidine biosynthesis, glutamine (+ PRPP) => UMP (module M00051, partly present):
1. L-Glutamine => Carbamoyl phosphate. 2 ATP + L-Glutamine + HCO3- + H2O <=> 2 ADP + Orthophosphate + L-Glutamate + Carbamoyl phosphate (R00575, EC 6.3.5.5). Catalysed by carbamoyl-phosphate synthase large subunit: MLA2C4_19270, MLA2C4_20315; carbamoyl-phosphate synthase small subunit: MLA2C4_20320.
2. Carbamoyl phosphate => N-Carbamoyl-L-aspartate. Carbamoyl phosphate + L-Aspartate <=> Orthophosphate + N-Carbamoyl-L-aspartate (R01397, EC 2.1.3.2). Catalysed by aspartate carbamoyltransferase catalytic subunit: MLA2C4_20330.
3. N-Carbamoyl-L-aspartate => (S)-Dihydroorotate. (S)-Dihydroorotate + H2O <=> N-Carbamoyl-L-aspartate (R01993, EC 3.5.2.3). Catalysed by dihydroorotase: MLA2C4_20325, MLA2C4_25225.
4. (S)-Dihydroorotate => Orotate. (S)-Dihydroorotate + NAD+ <=> Orotate + H+ + NADH (R01869, EC 1.3.1.14). Catalysed by dihydroorotate dehydrogenase electron transfer subunit: MLA2C4_20310; dihydroorotate dehydrogenase (NAD+) catalytic subunit: MLA2C4_20305.
5. Orotate + 5-Phospho-alpha-D-ribose 1-diphosphate => Orotidine 5'-phosphate. Orotidine 5'-phosphate + Diphosphate <=> Orotate + 5-Phospho-alpha-D-ribose 1-diphosphate (R01870, EC 2.4.2.10). Catalysed by orotate phosphoribosyltransferase: MLA2C4_20295.
6. Orotidine 5'-phosphate => UMP. Orotidine 5'-phosphate <=> UMP + CO2 (R00965, EC 4.1.1.23). Catalysed by orotidine-5'-phosphate decarboxylase: MLA2C4_20300.

NAD biosynthesis, tryptophan => quinolinate => NAD (module M00912, partly present):
1. L-Tryptophan => L-Formylkynurenine. L-Tryptophan + Oxygen <=> L-Formylkynurenine (R00678, EC 1.13.11.11). Catalysed by tryptophan 2,3-dioxygenase: kynA (MLA2C4_14605).
2. L-Formylkynurenine => L-Kynurenine. L-Formylkynurenine + H2O <=> Formate + L-Kynurenine (R01959, EC 3.5.1.9). Catalysed by arylformamidase: kynB (MLA2C4_14610).
3. L-Kynurenine => 3-Hydroxy-L-kynurenine. Reaction R01960. No gene is listed for this step.
4. 3-Hydroxy-L-kynurenine => 3-Hydroxyanthranilate. 3-Hydroxy-L-kynurenine + H2O <=> 3-Hydroxyanthranilate + L-Alanine (R02668, EC 3.7.1.3). Catalysed by kynureninase: kynU (MLA2C4_14615).
5. 3-Hydroxyanthranilate => 2-Amino-3-carboxymuconate semialdehyde. Reaction R02665. No gene is listed for this step.
6. 2-Amino-3-carboxymuconate semialdehyde => Quinolinate. Quinolinate + H2O <=> 2-Amino-3-carboxymuconate semialdehyde (R04293). Non-enzymatic.
7. Quinolinate => Nicotinate D-ribonucleotide. Reaction R03348 (MLA2C4_23095), as in step 3 of module M00115.
8. Nicotinate D-ribonucleotide => Deamino-NAD+. Reaction R03005 (MLA2C4_22620), as in step 4 of module M00115.
9. Deamino-NAD+ => NAD+. Reaction R00189 (MLA2C4_10165), as in step 5 of module M00115.

Further reactions:
2-Methoxy-6-all-trans-polyprenyl-1,4-benzoquinol => 5-Methoxy-2-methyl-3-(all-trans-polyprenyl)benzene-1,4-diol. S-Adenosyl-L-methionine + 2-Methoxy-6-all-trans-polyprenyl-1,4-benzoquinol <=> S-Adenosyl-L-homocysteine + 5-Methoxy-2-methyl-3-(all-trans-polyprenyl)benzene-1,4-diol (R09737, EC 2.1.1.201). Catalysed by demethylmenaquinone methyltransferase / 2-methoxy-6-polyprenyl-1,4-benzoquinol methylase: MLA2C4_07960.
Cob(II)yrinate a,c diamide => Adenosyl cobyrinate a,c diamide. 2 ATP + 2 Cob(II)yrinate a,c diamide + [Reduced NADPH---hemoprotein reductase] <=> 2 Triphosphate + 2 Adenosyl cobyrinate a,c diamide + [Oxidized NADPH---hemoprotein reductase] (R12184, EC 2.5.1.17). Catalysed by cob(I)alamin adenosyltransferase: MLA2C4_07790.
D-Fructose 6-phosphate => D-Mannose 6-phosphate. D-Mannose 6-phosphate <=> D-Fructose 6-phosphate (R00772, EC 5.3.1.8). Catalysed by mannose-6-phosphate isomerase: manA (MLA2C4_27210), manA (MLA2C4_27240).
D-Glucose 1-phosphate => UDP-glucose. UTP + D-Glucose 1-phosphate <=> Diphosphate + UDP-glucose (R00289, EC 2.7.7.9). Catalysed by UTP--glucose-1-phosphate uridylyltransferase: galU (MLA2C4_25600), galU (MLA2C4_27295).
UDP-glucose => UDP-glucuronate. UDP-glucose + H2O + 2 NAD+ <=> UDP-glucuronate + 2 NADH + 2 H+ (R00286, EC 1.1.1.22). Catalysed by UDPglucose 6-dehydrogenase: MLA2C4_26900.
2-Oxo-3-hydroxy-4-phosphobutanoate <=> O-Phospho-4-hydroxy-L-threonine. O-Phospho-4-hydroxy-L-threonine + 2-Oxoglutarate <=> 2-Oxo-3-hydroxy-4-phosphobutanoate + L-Glutamate (R05085, EC 2.6.1.52). Catalysed by phosphoserine aminotransferase: MLA2C4_17115.
Thiamin monophosphate => Thiamine. Thiamin monophosphate + H2O <=> Thiamine + Orthophosphate (R02135, EC 3.1.3.1). Catalysed by alkaline phosphatase: MLA2C4_15790, MLA2C4_22685.
Thiamine => Thiamin diphosphate. ATP + Thiamine <=> AMP + Thiamin diphosphate (R00619, EC 2.7.6.2). Catalysed by thiamine pyrophosphokinase: MLA2C4_20170.
3-Aminopropanal => beta-Alanine. 3-Aminopropanal + NAD+ + H2O <=> beta-Alanine + NADH + H+ (R00904, EC 1.2.1.3). Catalysed by aldehyde dehydrogenase (NAD+): MLA2C4_06835, MLA2C4_14975, MLA2C4_18450.
8-Amino-7-(carboxyamino)nonanoate => Dethiobiotin. 8-Amino-7-(carboxyamino)nonanoate + ATP <=> Dethiobiotin + ADP + Orthophosphate (R12934, EC 6.3.3.3). Catalysed by dethiobiotin synthetase: MLA2C4_21555.
[Lipoyl-carrier protein E2]-N6-octanoyl-L-lysine => Enzyme N6-(dihydrolipoyl)lysine. [Lipoyl-carrier protein E2]-N6-octanoyl-L-lysine + [Fe-S] cluster scaffold protein carrying a [4Fe-4S]2+ cluster + 2 S-Adenosyl-L-methionine + 2 Reduced [2Fe-2S] ferredoxin + 8 H+ <=> Enzyme N6-(dihydrolipoyl)lysine + [Fe-S] cluster scaffold protein + 2 Hydrogen sulfide + 4 Fe2+ + 2 L-Methionine + 2 5'-Deoxyadenosine + 2 Oxidized [2Fe-2S] ferredoxin (R12423, EC 2.8.1.8). Catalysed by lipoyl synthase: lipA.
D-Ribose 5-phosphate + D-Glyceraldehyde 3-phosphate + L-Glutamine => Pyridoxal phosphate. D-Ribose 5-phosphate + D-Glyceraldehyde 3-phosphate + L-Glutamine <=> Pyridoxal phosphate + L-Glutamate + 3 H2O + Orthophosphate (R10089, EC 4.3.3.6). Catalysed by pyridoxal 5'-phosphate synthase pdxS subunit: MLA2C4_00075; pyridoxal 5'-phosphate synthase pdxT subunit: pdxT (MLA2C4_00080).
4-Amino-4-deoxychorismate => 4-Aminobenzoate. 4-Amino-4-deoxychorismate <=> 4-Aminobenzoate + Pyruvate (R05553, EC 4.1.3.38). Catalysed by 4-amino-4-deoxychorismate lyase: MLA2C4_00400.
Phylloquinone => Phylloquinol. Phylloquinone + NADH + H+ <=> Phylloquinol + NAD+ (R03816, EC 1.6.5.2). Catalysed by NAD(P)H dehydrogenase (quinone): MLA2C4_17300, MLA2C4_25795.
Heme => Heme O. Heme + H2O + trans,trans-Farnesyl diphosphate <=> Heme O + Diphosphate (R07411, EC 2.5.1.141). Catalysed by heme o synthase: MLA2C4_20605.
Heme O => Heme A. Heme O + H2O + 2 Acceptor <=> Heme A + 2 Reduced acceptor (R07412, EC 1.17.99.9). Catalysed by heme a synthase: MLA2C4_20610.
GTP => 7,8-Dihydroneopterin 3'-triphosphate. GTP + H2O <=> 7,8-Dihydroneopterin 3'-triphosphate + Formate (R00424, EC 3.5.4.16). Catalysed by GTP cyclohydrolase IA: folE.
7,8-Dihydroneopterin 3'-triphosphate => 6-Pyruvoyltetrahydropterin. 7,8-Dihydroneopterin 3'-triphosphate <=> 6-Pyruvoyltetrahydropterin + Triphosphate (R04286, EC 4.2.3.12). Catalysed by 6-pyruvoyltetrahydropterin/6-carboxytetrahydropterin synthase: queD (MLA2C4_07115).
4-Methyl-5-(2-phosphooxyethyl)thiazole + 4-Amino-5-hydroxymethyl-2-methylpyrimidine diphosphate => Thiamin monophosphate. 4-Amino-5-hydroxymethyl-2-methylpyrimidine diphosphate + 4-Methyl-5-(2-phosphooxyethyl)thiazole <=> Diphosphate + Thiamin monophosphate (R03223, EC 2.5.1.3). Catalysed by thiamine-phosphate pyrophosphorylase: MLA2C4_02280.
Menaquinone => Menaquinol. Menaquinone + H+ + NADH <=> Menaquinol + NAD+ (R02964, EC 1.6.5.2). Catalysed by NAD(P)H dehydrogenase (quinone): MLA2C4_17300, MLA2C4_25795.
NAD+ => NADP+. ATP + NAD+ <=> ADP + NADP+ (R00104, EC 2.7.1.23). Catalysed by NAD+ kinase: MLA2C4_06310, MLA2C4_24120.
Dihydrofolate <=> Folate. Dihydrofolate + NAD+ <=> Folate + NADH + H+ (R02235, EC 1.5.1.3). Catalysed by dihydrofolate reductase: MLA2C4_11200.
Folate => Tetrahydrofolate. Tetrahydrofolate + 2 NAD+ <=> Folate + 2 NADH + 2 H+ (R00937, EC 1.5.1.3). Catalysed by dihydrofolate reductase: MLA2C4_11200.
Tetrahydrofolate <=> THF-L-glutamate. ATP + Tetrahydrofolate + L-Glutamate <=> ADP + Orthophosphate + THF-L-glutamate (R00942, EC 6.3.2.17). Catalysed by dihydrofolate synthase / folylpolyglutamate synthase: MLA2C4_23235.
Folate => Tetrahydrofolate. Tetrahydrofolate + 2 NADP+ <=> Folate + 2 NADPH + 2 H+ (R00940, EC 1.5.1.3). Catalysed by dihydrofolate reductase: MLA2C4_11200.
Dihydrofolate <=> Folate. Dihydrofolate + NADP+ <=> Folate + NADPH + H+ (R02236, EC 1.5.1.3). Catalysed by dihydrofolate reductase: MLA2C4_11200.
Thiamine => 5-(2-Hydroxyethyl)-4-methylthiazole + 4-Amino-5-hydroxymethyl-2-methylpyrimidine. Thiamine + H2O <=> 4-Amino-5-hydroxymethyl-2-methylpyrimidine + 5-(2-Hydroxyethyl)-4-methylthiazole + H+ (R02133, EC 3.5.99.2). Catalysed by thiaminase (transcriptional activator TenA): tenA (MLA2C4_03920), tenA (MLA2C4_13890).
4-Amino-5-hydroxymethyl-2-methylpyrimidine => 4-Amino-2-methyl-5-(phosphooxymethyl)pyrimidine. ATP + 4-Amino-5-hydroxymethyl-2-methylpyrimidine <=> ADP + 4-Amino-2-methyl-5-(phosphooxymethyl)pyrimidine (R03471, EC 2.7.1.49). Catalysed by hydroxymethylpyrimidine/phosphomethylpyrimidine kinase: thiD.
5-(2-Hydroxyethyl)-4-methylthiazole => 4-Methyl-5-(2-phosphooxyethyl)thiazole. ATP + 5-(2-Hydroxyethyl)-4-methylthiazole <=> ADP + 4-Methyl-5-(2-phosphooxyethyl)thiazole (R04448, EC 2.7.1.50). Catalysed by hydroxyethylthiazole kinase: MLA2C4_02275.
Enzyme N6-(dihydrolipoyl)lysine <=> Enzyme N6-(lipoyl)lysine. Enzyme N6-(dihydrolipoyl)lysine + NAD+ <=> Enzyme N6-(lipoyl)lysine + NADH + H+ (R07618, EC 1.8.1.4). Catalysed by dihydrolipoyl dehydrogenase: lpdA (MLA2C4_14685), lpdA (MLA2C4_20745), lpdA (MLA2C4_21770).
Pyridoxal <=> Pyridoxal phosphate. ATP + Pyridoxal <=> ADP + Pyridoxal phosphate (R00174, EC 2.7.1.35). Catalysed by pyridoxine kinase: MLA2C4_28045.
L-Methionine => S-Adenosyl-L-methionine. Orthophosphate + Diphosphate + S-Adenosyl-L-methionine <=> ATP + L-Methionine + H2O (R00177, EC 2.5.1.6). Catalysed by S-adenosylmethionine synthetase: MLA2C4_24810.
Nicotinate => Nicotinate D-ribonucleotide. Nicotinate D-ribonucleotide + Diphosphate + ADP + Orthophosphate <=> Nicotinate + 5-Phospho-alpha-D-ribose 1-diphosphate + ATP + H2O + H+ (R01724, EC 6.3.4.21). Catalysed by nicotinate phosphoribosyltransferase: MLA2C4_03160, MLA2C4_24385.
Cob(I)alamin => Cobamide coenzyme. ATP + Cob(I)alamin <=> Triphosphate + Cobamide coenzyme (R01492, EC 2.5.1.17). Catalysed by cob(I)alamin adenosyltransferase: MLA2C4_07790.
Pyridoxine <=> Pyridoxine phosphate. ATP + Pyridoxine <=> ADP + Pyridoxine phosphate (R01909, EC 2.7.1.35). Catalysed by pyridoxine kinase: MLA2C4_28045.
3-(4-Hydroxyphenyl)pyruvate => Homogentisate. 3-(4-Hydroxyphenyl)pyruvate + Oxygen <=> Homogentisate + CO2 (R02521, EC 1.13.11.27). Catalysed by 4-hydroxyphenylpyruvate dioxygenase: hppD (MLA2C4_01355).
L-Cysteine => [Enzyme]-S-sulfanylcysteine. [Enzyme]-cysteine + L-Cysteine <=> [Enzyme]-S-sulfanylcysteine + L-Alanine (R07460, EC 2.8.1.7). Catalysed by cysteine desulfurase: MLA2C4_22935, MLA2C4_23105, MLA2C4_24150.
Octanoic acid => [Lipoyl-carrier protein E2]-N6-octanoyl-L-lysine. ATP + Octanoic acid + Lipoyl-carrier protein E2 <=> [Lipoyl-carrier protein E2]-N6-octanoyl-L-lysine + AMP + Diphosphate (R12429, EC 6.3.1.20). Catalysed by lipoate---protein ligase: MLA2C4_05800.
7,8-Dihydrobiopterin => Tetrahydrobiopterin. Tetrahydrobiopterin + NADP+ <=> 7,8-Dihydrobiopterin + NADPH + H+ (R11765, EC 1.5.1.3). Catalysed by dihydrofolate reductase: MLA2C4_11200.
THF-polyglutamate <=> THF-polyglutamate. ATP + THF-polyglutamate(n) + L-Glutamate <=> ADP + Orthophosphate + THF-polyglutamate(n+1) (R04241, EC 6.3.2.17). Catalysed by dihydrofolate synthase / folylpolyglutamate synthase: MLA2C4_23235.

Modules complete in this genome:
Riboflavin biosynthesis, plants and bacteria, GTP => riboflavin/FMN/FAD (M00125)
Tetrahydrofolate biosynthesis, GTP => THF (M00126)
Adenine ribonucleotide biosynthesis, IMP => ADP,ATP (M00049)
Pyrimidine ribonucleotide biosynthesis, UMP => UDP/UTP,CDP/CTP (M00052)
C1-unit interconversion, prokaryotes (M00140)
NAD biosynthesis, aspartate => quinolinate => NAD (M00115)
Menaquinone biosynthesis, chorismate (+ polyprenyl-PP) => menaquinol (M00116)
Pantothenate biosynthesis, valine/L-aspartate => pantothenate (M00119)
Coenzyme A biosynthesis, pantothenate => CoA (M00120)
Biotin biosynthesis, pimeloyl-ACP/CoA => biotin (M00123)
Pimeloyl-ACP biosynthesis, BioC-BioH pathway, malonyl-ACP => pimeloyl-ACP (M00572)
Siroheme biosynthesis, glutamyl-tRNA => siroheme (M00846)
Lipoic acid biosynthesis, animals and bacteria, octanoyl-ACP => dihydrolipoyl-H => dihydrolipoyl-E2 (M00883)
Molybdenum cofactor biosynthesis, GTP => molybdenum cofactor (M00880)
Heme biosynthesis, bacteria, glutamyl-tRNA => coproporphyrin III => heme (M00926)
Pyridoxal phosphate biosynthesis, R5P + glyceraldehyde-3P + glutamine => pyridoxal-P (M00916)
